# Biosynthesis of cofactors - Candidatus Pantoea carbekii US
KEGG pathway pck01240
Organism: Candidatus Pantoea carbekii US (Prokaryotes > Bacteria > Enterobacteria > Pantoea)
Projected from a reference pathway through KEGG orthologs, so not all of it need apply to this organism.
Class: Pathway map

## Riboflavin biosynthesis, plants and bacteria, GTP => riboflavin/FMN/FAD (module M00125, complete in this genome)
1) GTP => 2,5-Diamino-6-(5-phospho-D-ribosylamino)pyrimidin-4(3H)-one. GTP + 4 H2O <=> Formate + 2,5-Diamino-6-(5-phospho-D-ribosylamino)pyrimidin-4(3H)-one + 2 Orthophosphate (R00425, EC 3.5.4.25). Catalysed by GTP cyclohydrolase II: BMSBPS_0258.
2) 2,5-Diamino-6-(5-phospho-D-ribosylamino)pyrimidin-4(3H)-one => 5-Amino-6-(5'-phosphoribosylamino)uracil. 2,5-Diamino-6-(5-phospho-D-ribosylamino)pyrimidin-4(3H)-one + H2O <=> 5-Amino-6-(5'-phosphoribosylamino)uracil + Ammonia (R03459, EC 3.5.4.26). Catalysed by diaminohydroxyphosphoribosylaminopyrimidine deaminase / 5-amino-6-(5-phosphoribosylamino)uracil reductase: BMSBPS_0440.
3) 5-Amino-6-(5'-phosphoribosylamino)uracil => 5-Amino-6-(5'-phospho-D-ribitylamino)uracil. 5-Amino-6-(5'-phospho-D-ribitylamino)uracil + NADP+ <=> 5-Amino-6-(5'-phosphoribosylamino)uracil + NADPH + H+ (R03458, EC 1.1.1.193). Catalysed by diaminohydroxyphosphoribosylaminopyrimidine deaminase / 5-amino-6-(5-phosphoribosylamino)uracil reductase: BMSBPS_0440.
4) 5-Amino-6-(5'-phospho-D-ribitylamino)uracil => 5-Amino-6-(1-D-ribitylamino)uracil. 5-Amino-6-(5'-phospho-D-ribitylamino)uracil + H2O <=> 5-Amino-6-(1-D-ribitylamino)uracil + Orthophosphate (R07280, EC 3.1.3.104). Catalysed by FMN hydrolase / 5-amino-6-(5-phospho-D-ribitylamino)uracil phosphatase: BMSBPS_0473.
5) New starting compound: D-Ribulose 5-phosphate => L-3,4-Dihydroxybutan-2-one 4-phosphate. D-Ribulose 5-phosphate <=> L-3,4-Dihydroxybutan-2-one 4-phosphate + Formate (R07281, EC 4.1.99.12). Catalysed by 3,4-dihydroxy 2-butanone 4-phosphate synthase: BMSBPS_0780.
6) 5-Amino-6-(1-D-ribitylamino)uracil + L-3,4-Dihydroxybutan-2-one 4-phosphate => 6,7-Dimethyl-8-(D-ribityl)lumazine. 5-Amino-6-(1-D-ribitylamino)uracil + L-3,4-Dihydroxybutan-2-one 4-phosphate <=> 6,7-Dimethyl-8-(D-ribityl)lumazine + 2 H2O + Orthophosphate (R04457, EC 2.5.1.78). Catalysed by 6,7-dimethyl-8-ribityllumazine synthase: BMSBPS_0441.
7) 6,7-Dimethyl-8-(D-ribityl)lumazine => Riboflavin. 2 6,7-Dimethyl-8-(D-ribityl)lumazine <=> Riboflavin + 5-Amino-6-(1-D-ribitylamino)uracil (R00066, EC 2.5.1.9). Catalysed by riboflavin synthase: BMSBPS_0277.
8) Riboflavin => FMN. ATP + Riboflavin <=> ADP + FMN (R00549, EC 2.7.1.26). Catalysed by riboflavin kinase / FMN adenylyltransferase: BMSBPS_0128.
9) FMN => FAD. ATP + FMN <=> Diphosphate + FAD (R00161, EC 2.7.7.2). Catalysed by riboflavin kinase / FMN adenylyltransferase: BMSBPS_0128.

## De novo pyrimidine biosynthesis, glutamine (+ PRPP) => UMP (module M00051, complete in this genome)
1) L-Glutamine => Carbamoyl phosphate. 2 ATP + L-Glutamine + HCO3- + H2O <=> 2 ADP + Orthophosphate + L-Glutamate + Carbamoyl phosphate (R00575, EC 6.3.5.5). Catalysed by carbamoyl-phosphate synthase large subunit: BMSBPS_0122; carbamoyl-phosphate synthase small subunit: BMSBPS_0123.
2) Carbamoyl phosphate => N-Carbamoyl-L-aspartate. Carbamoyl phosphate + L-Aspartate <=> Orthophosphate + N-Carbamoyl-L-aspartate (R01397, EC 2.1.3.2). Catalysed by aspartate carbamoyltransferase catalytic subunit: BMSBPS_0012; aspartate carbamoyltransferase regulatory subunit: BMSBPS_0011.
3) N-Carbamoyl-L-aspartate => (S)-Dihydroorotate. (S)-Dihydroorotate + H2O <=> N-Carbamoyl-L-aspartate (R01993, EC 3.5.2.3). Catalysed by dihydroorotase: BMSBPS_0327.
4) (S)-Dihydroorotate => Orotate. (S)-Dihydroorotate + Quinone <=> Orotate + Hydroquinone (R01868, EC 1.3.5.2). Catalysed by dihydroorotate dehydrogenase: BMSBPS_0346.
5) Orotate + 5-Phospho-alpha-D-ribose 1-diphosphate => Orotidine 5'-phosphate. Orotidine 5'-phosphate + Diphosphate <=> Orotate + 5-Phospho-alpha-D-ribose 1-diphosphate (R01870, EC 2.4.2.10). Catalysed by orotate phosphoribosyltransferase: BMSBPS_0548.
6) Orotidine 5'-phosphate => UMP. Orotidine 5'-phosphate <=> UMP + CO2 (R00965, EC 4.1.1.23). Catalysed by orotidine-5'-phosphate decarboxylase: BMSBPS_0260.

## Pyrimidine ribonucleotide biosynthesis, UMP => UDP/UTP,CDP/CTP (module M00052, complete in this genome)
1) UMP <=> UDP. ATP + UMP <=> ADP + UDP (R00158, EC 2.7.4.22). Catalysed by uridylate kinase: BMSBPS_0074.
2) UDP <=> UTP. ATP + UDP <=> ADP + UTP (R00156, EC 2.7.4.6). Catalysed by nucleoside-diphosphate kinase: BMSBPS_0034.
3) UTP => CTP. ATP + UTP + Ammonia <=> ADP + Orthophosphate + CTP (R00571, EC 6.3.4.2). Catalysed by CTP synthase: BMSBPS_0626. Alternatively: ATP + UTP + L-Glutamine + H2O <=> ADP + Orthophosphate + CTP + L-Glutamate (R00573, EC 6.3.4.2). Catalysed by CTP synthase: BMSBPS_0626.
4) CTP <=> CDP. ATP + CDP <=> ADP + CTP (R00570, EC 2.7.4.6). Catalysed by nucleoside-diphosphate kinase: BMSBPS_0034.

## NAD biosynthesis, aspartate => quinolinate => NAD (module M00115, complete in this genome)
1) L-Aspartate => Iminoaspartate. L-Aspartate + Oxygen <=> Iminoaspartate + Hydrogen peroxide (R00481, EC 1.4.3.16). Catalysed by L-aspartate oxidase: BMSBPS_0045.
2) Iminoaspartate => Quinolinate. Quinolinate + 2 H2O + Orthophosphate <=> Iminoaspartate + Glycerone phosphate (R04292, EC 2.5.1.72). Catalysed by quinolinate synthase: BMSBPS_0378.
3) Quinolinate => Nicotinate D-ribonucleotide. Nicotinate D-ribonucleotide + Diphosphate + CO2 <=> Quinolinate + 5-Phospho-alpha-D-ribose 1-diphosphate (R03348, EC 2.4.2.19). Catalysed by nicotinate-nucleotide pyrophosphorylase (carboxylating): BMSBPS_0092.
4) Nicotinate D-ribonucleotide => Deamino-NAD+. ATP + Nicotinate D-ribonucleotide <=> Diphosphate + Deamino-NAD+ (R03005, EC 2.7.7.18). Catalysed by nicotinate-nucleotide adenylyltransferase: BMSBPS_0405.
5) Deamino-NAD+ => NAD+. ATP + Deamino-NAD+ + Ammonia <=> AMP + Diphosphate + NAD+ (R00189, EC 6.3.1.5). Catalysed by NAD+ synthase: BMSBPS_0297.

## Coenzyme A biosynthesis, pantothenate => CoA (module M00120, complete in this genome)
1) Pantothenate => D-4'-Phosphopantothenate. ATP + Pantothenate <=> ADP + D-4'-Phosphopantothenate (R03018, EC 2.7.1.33). Catalysed by type I pantothenate kinase: BMSBPS_0518.
2) D-4'-Phosphopantothenate => (R)-4'-Phosphopantothenoyl-L-cysteine. CTP + D-4'-Phosphopantothenate + L-Cysteine <=> CMP + Diphosphate + (R)-4'-Phosphopantothenoyl-L-cysteine (R04231, EC 6.3.2.5). Catalysed by phosphopantothenoylcysteine decarboxylase / phosphopantothenate---cysteine ligase: BMSBPS_0550.
3) (R)-4'-Phosphopantothenoyl-L-cysteine => Pantetheine 4'-phosphate. (R)-4'-Phosphopantothenoyl-L-cysteine <=> Pantetheine 4'-phosphate + CO2 (R03269, EC 4.1.1.36). Catalysed by phosphopantothenoylcysteine decarboxylase / phosphopantothenate---cysteine ligase: BMSBPS_0550.
4) Pantetheine 4'-phosphate => Dephospho-CoA. ATP + Pantetheine 4'-phosphate <=> Diphosphate + Dephospho-CoA (R03035, EC 2.7.7.3). Catalysed by pantetheine-phosphate adenylyltransferase: BMSBPS_0553.
5) Dephospho-CoA => CoA. ATP + Dephospho-CoA <=> ADP + CoA (R00130, EC 2.7.1.24). Catalysed by dephospho-CoA kinase: BMSBPS_0093.

## Adenine ribonucleotide biosynthesis, IMP => ADP,ATP (module M00049, complete in this genome)
1) IMP => N6-(1,2-Dicarboxyethyl)-AMP. GTP + IMP + L-Aspartate <=> GDP + Orthophosphate + N6-(1,2-Dicarboxyethyl)-AMP (R01135, EC 6.3.4.4). Catalysed by adenylosuccinate synthase: BMSBPS_0754.
2) N6-(1,2-Dicarboxyethyl)-AMP => AMP. N6-(1,2-Dicarboxyethyl)-AMP <=> Fumarate + AMP (R01083, EC 4.3.2.2). Catalysed by adenylosuccinate lyase: purB (BMSBPS_0301).
3) AMP => ADP. ATP + AMP <=> 2 ADP (R00127, EC 2.7.4.3). Catalysed by adenylate kinase: BMSBPS_0417.
4) ADP => ATP. ATP + NDP <=> ADP + Nucleoside triphosphate (R00331, EC 2.7.4.6). Catalysed by nucleoside-diphosphate kinase: BMSBPS_0034.

## Lipoic acid biosynthesis, plants and bacteria, octanoyl-ACP => dihydrolipoyl-E2/H (module M00881, complete in this genome)
1) Octanoyl-[acp] => [Lipoyl-carrier protein E2]-N6-octanoyl-L-lysine. Octanoyl-[acp] + Lipoyl-carrier protein E2 <=> [Lipoyl-carrier protein E2]-N6-octanoyl-L-lysine + Acyl-carrier protein (R12427, EC 2.3.1.181). Catalysed by lipoyl(octanoyl) transferase: BMSBPS_0409.
2) [Lipoyl-carrier protein E2]-N6-octanoyl-L-lysine => Enzyme N6-(dihydrolipoyl)lysine. [Lipoyl-carrier protein E2]-N6-octanoyl-L-lysine + [Fe-S] cluster scaffold protein carrying a [4Fe-4S]2+ cluster + 2 S-Adenosyl-L-methionine + 2 Reduced [2Fe-2S] ferredoxin + 8 H+ <=> Enzyme N6-(dihydrolipoyl)lysine + [Fe-S] cluster scaffold protein + 2 Hydrogen sulfide + 4 Fe2+ + 2 L-Methionine + 2 5'-Deoxyadenosine + 2 Oxidized [2Fe-2S] ferredoxin (R12423, EC 2.8.1.8). Catalysed by lipoyl synthase: BMSBPS_0410.
3) From the substrate of step 1: Octanoyl-[acp] => [Glycine cleavage system H]-N6-octanoyl-L-lysine. Octanoyl-[acp] + Glycine cleavage system H <=> [Glycine cleavage system H]-N6-octanoyl-L-lysine + Acyl-carrier protein (R12428, EC 2.3.1.181). Catalysed by lipoyl(octanoyl) transferase: BMSBPS_0409.
4) [Glycine cleavage system H]-N6-octanoyl-L-lysine => Dihydrolipoylprotein. [Glycine cleavage system H]-N6-octanoyl-L-lysine + [Fe-S] cluster scaffold protein carrying a [4Fe-4S]2+ cluster + 2 S-Adenosyl-L-methionine + 2 Reduced [2Fe-2S] ferredoxin + 8 H+ <=> Dihydrolipoylprotein + [Fe-S] cluster scaffold protein + 2 Hydrogen sulfide + 4 Fe2+ + 2 L-Methionine + 2 5'-Deoxyadenosine + 2 Oxidized [2Fe-2S] ferredoxin (R12424, EC 2.8.1.8). Catalysed by lipoyl synthase: BMSBPS_0410.

## Glutathione biosynthesis, glutamate => glutathione (module M00118, complete in this genome)
1) L-Glutamate => gamma-L-Glutamyl-L-cysteine. ATP + L-Glutamate + L-Cysteine <=> ADP + Orthophosphate + gamma-L-Glutamyl-L-cysteine (R00894, EC 6.3.2.2). Catalysed by glutamate---cysteine ligase: BMSBPS_0649.
2) gamma-L-Glutamyl-L-cysteine => Glutathione. ATP + gamma-L-Glutamyl-L-cysteine + Glycine <=> ADP + Orthophosphate + Glutathione (R00497, EC 6.3.2.3). Catalysed by glutathione synthase: BMSBPS_0800.

## Pimeloyl-ACP biosynthesis, BioC-BioH pathway, malonyl-ACP => pimeloyl-ACP (module M00572, partly present)
1) Malonyl-[acyl-carrier protein] => Malonyl-[acp] methyl ester. Reaction R09543. No gene is listed for this step.
2) Malonyl-[acp] methyl ester => 3-Ketoglutaryl-[acp] methyl ester. Malonyl-[acp] methyl ester + Malonyl-[acyl-carrier protein] <=> 3-Ketoglutaryl-[acp] methyl ester + CO2 + Acyl-carrier protein (R10115, EC 2.3.1.41). Catalysed by 3-oxoacyl-[acyl-carrier-protein] synthase I: BMSBPS_0160.
3) 3-Ketoglutaryl-[acp] methyl ester => 3-Hydroxyglutaryl-[acp] methyl ester. 3-Ketoglutaryl-[acp] methyl ester + NADPH + H+ <=> 3-Hydroxyglutaryl-[acp] methyl ester + NADP+ (R10116, EC 1.1.1.100). Catalysed by 3-oxoacyl-[acyl-carrier protein] reductase: BMSBPS_0318.
4) 3-Hydroxyglutaryl-[acp] methyl ester => Enoylglutaryl-[acp] methyl ester. 3-Hydroxyglutaryl-[acp] methyl ester <=> Enoylglutaryl-[acp] methyl ester + H2O (R10117, EC 4.2.1.59). Catalysed by 3-hydroxyacyl-[acyl-carrier-protein] dehydratase: BMSBPS_0065.
5) Enoylglutaryl-[acp] methyl ester => Glutaryl-[acp] methyl ester. Enoylglutaryl-[acp] methyl ester + NADPH + H+ <=> Glutaryl-[acp] methyl ester + NADP+ (R10118, EC 1.3.1.10). Catalysed by enoyl-[acyl-carrier protein] reductase I: BMSBPS_0263.
6) Glutaryl-[acp] methyl ester => 3-Ketopimeloyl-[acp] methyl ester. Glutaryl-[acp] methyl ester + Malonyl-[acyl-carrier protein] <=> 3-Ketopimeloyl-[acp] methyl ester + CO2 + Acyl-carrier protein (R10119, EC 2.3.1.41). Catalysed by 3-oxoacyl-[acyl-carrier-protein] synthase I: BMSBPS_0160.
7) 3-Ketopimeloyl-[acp] methyl ester => 3-Hydroxypimeloyl-[acp] methyl ester. 3-Ketopimeloyl-[acp] methyl ester + NADPH + H+ <=> 3-Hydroxypimeloyl-[acp] methyl ester + NADP+ (R10120, EC 1.1.1.100). Catalysed by 3-oxoacyl-[acyl-carrier protein] reductase: BMSBPS_0318.
8) 3-Hydroxypimeloyl-[acp] methyl ester => Enoylpimeloyl-[acp] methyl ester. 3-Hydroxypimeloyl-[acp] methyl ester <=> Enoylpimeloyl-[acp] methyl ester + H2O (R10121, EC 4.2.1.59). Catalysed by 3-hydroxyacyl-[acyl-carrier-protein] dehydratase: BMSBPS_0065.
9) Enoylpimeloyl-[acp] methyl ester => Pimeloyl-[acyl-carrier protein] methyl ester. Enoylpimeloyl-[acp] methyl ester + NADPH + H+ <=> Pimeloyl-[acyl-carrier protein] methyl ester + NADP+ (R10122, EC 1.3.1.10). Catalysed by enoyl-[acyl-carrier protein] reductase I: BMSBPS_0263.
10) Pimeloyl-[acyl-carrier protein] methyl ester => Pimeloyl-[acyl-carrier protein]. Pimeloyl-[acyl-carrier protein] methyl ester + H2O <=> Pimeloyl-[acyl-carrier protein] + Methanol (R09725, EC 3.1.1.85). Catalysed by pimeloyl-[acyl-carrier protein] methyl ester esterase: BMSBPS_0670.

## Pyridoxal phosphate biosynthesis, erythrose-4P => pyridoxal-P (module M00124, partly present)
1) D-Erythrose 4-phosphate <=> 4-Phospho-D-erythronate. Reaction R01825. No gene is listed for this step.
2) 4-Phospho-D-erythronate <=> 2-Oxo-3-hydroxy-4-phosphobutanoate. 4-Phospho-D-erythronate + NAD+ <=> 2-Oxo-3-hydroxy-4-phosphobutanoate + NADH + H+ (R04210, EC 1.1.1.290). Catalysed by erythronate-4-phosphate dehydrogenase: BMSBPS_0161.
3) 2-Oxo-3-hydroxy-4-phosphobutanoate <=> O-Phospho-4-hydroxy-L-threonine. O-Phospho-4-hydroxy-L-threonine + 2-Oxoglutarate <=> 2-Oxo-3-hydroxy-4-phosphobutanoate + L-Glutamate (R05085, EC 2.6.1.52). Catalysed by phosphoserine aminotransferase: BMSBPS_0355.
4) O-Phospho-4-hydroxy-L-threonine => 2-Amino-3-oxo-4-phosphonooxybutyrate. O-Phospho-4-hydroxy-L-threonine + NAD+ <=> 2-Amino-3-oxo-4-phosphonooxybutyrate + NADH + H+ (R05681, EC 1.1.1.262). Catalysed by 4-hydroxythreonine-4-phosphate dehydrogenase: BMSBPS_0118.
5) 2-Amino-3-oxo-4-phosphonooxybutyrate => 3-Amino-2-oxopropyl phosphate. 2-Amino-3-oxo-4-phosphonooxybutyrate <=> 3-Amino-2-oxopropyl phosphate + CO2 (R07406, EC 1.1.1.262). Catalysed by 4-hydroxythreonine-4-phosphate dehydrogenase: BMSBPS_0118.
6) 3-Amino-2-oxopropyl phosphate => Pyridoxine phosphate. 3-Amino-2-oxopropyl phosphate + 1-Deoxy-D-xylulose 5-phosphate <=> Pyridoxine phosphate + Orthophosphate + 2 H2O (R05838, EC 2.6.99.2). Catalysed by pyridoxine 5-phosphate synthase: BMSBPS_0040.
7) Pyridoxine phosphate => Pyridoxal phosphate. Pyridoxine phosphate + Oxygen <=> Hydrogen peroxide + Pyridoxal phosphate (R00278, EC 1.4.3.5). Catalysed by pyridoxamine 5'-phosphate oxidase: BMSBPS_0274.

## Thiamine biosynthesis, prokaryotes, AIR (+ DXP/glycine) => TMP/TPP (module M00895, partly present)
1) Sulfur-carrier protein => Adenylyl-[sulfur-carrier protein]. Reaction R07459. No gene is listed for this step.
2) Adenylyl-[sulfur-carrier protein] => Thiocarboxy-[sulfur-carrier protein]. Reaction R07461. No gene is listed for this step.
3) New starting compound: Glycine => Iminoglycine. Glycine + Oxygen <=> Iminoglycine + Hydrogen peroxide (R07463, EC 1.4.3.19). Catalysed by glycine oxidase: thiO (BMSBPS_p0019).
4) 1-Deoxy-D-xylulose 5-phosphate + Iminoglycine + Thiocarboxy-[sulfur-carrier protein] => 2-[(2R,5Z)-2-Carboxy-4-methylthiazol-5(2H)-ylidene]ethyl phosphate. 1-Deoxy-D-xylulose 5-phosphate + Iminoglycine + Thiocarboxy-[sulfur-carrier protein] <=> 2-[(2R,5Z)-2-Carboxy-4-methylthiazol-5(2H)-ylidene]ethyl phosphate + Sulfur-carrier protein + 2 H2O (R10247, EC 2.8.1.10). Catalysed by thiazole synthase: thiG (BMSBPS_p0017).
5) 2-[(2R,5Z)-2-Carboxy-4-methylthiazol-5(2H)-ylidene]ethyl phosphate => 2-(2-Carboxy-4-methylthiazol-5-yl)ethyl phosphate. Reaction R09977. No gene is listed for this step.
6) New starting compound: Aminoimidazole ribotide => 4-Amino-2-methyl-5-(phosphooxymethyl)pyrimidine. Aminoimidazole ribotide + S-Adenosyl-L-methionine <=> 4-Amino-2-methyl-5-(phosphooxymethyl)pyrimidine + 5'-Deoxyadenosine + L-Methionine + Formate + CO (R03472, EC 4.1.99.17). Catalysed by phosphomethylpyrimidine synthase: BMSBPS_0532.
7) 4-Amino-2-methyl-5-(phosphooxymethyl)pyrimidine => 4-Amino-5-hydroxymethyl-2-methylpyrimidine diphosphate. ATP + 4-Amino-2-methyl-5-(phosphooxymethyl)pyrimidine <=> ADP + 4-Amino-5-hydroxymethyl-2-methylpyrimidine diphosphate (R04509, EC 2.7.4.7). Catalysed by hydroxymethylpyrimidine/phosphomethylpyrimidine kinase: BMSBPS_0195.
8) 4-Amino-5-hydroxymethyl-2-methylpyrimidine diphosphate + 2-(2-Carboxy-4-methylthiazol-5-yl)ethyl phosphate => Thiamin monophosphate. 4-Amino-5-hydroxymethyl-2-methylpyrimidine diphosphate + 2-(2-Carboxy-4-methylthiazol-5-yl)ethyl phosphate <=> Thiamin monophosphate + Diphosphate + CO2 (R10712, EC 2.5.1.3). Catalysed by thiamine-phosphate pyrophosphorylase: BMSBPS_0531.
9) Thiamin monophosphate => Thiamin diphosphate. ATP + Thiamin monophosphate <=> ADP + Thiamin diphosphate (R00617, EC 2.7.4.16). Catalysed by thiamine-monophosphate kinase: BMSBPS_0442.

## Siroheme biosynthesis, glutamyl-tRNA => siroheme (module M00846, partly present)
1) L-Glutamyl-tRNA(Glu) => (S)-4-Amino-5-oxopentanoate. Reaction R04109. No gene is listed for this step.
2) (S)-4-Amino-5-oxopentanoate => 5-Aminolevulinate. Reaction R02272. No gene is listed for this step.
3) 5-Aminolevulinate => Porphobilinogen. Reaction R00036. No gene is listed for this step.
4) Porphobilinogen => Hydroxymethylbilane. 4 Porphobilinogen + H2O <=> Hydroxymethylbilane + 4 Ammonia (R00084, EC 2.5.1.61). Catalysed by hydroxymethylbilane synthase: BMSBPS_0475.
5) Hydroxymethylbilane => Uroporphyrinogen III. Hydroxymethylbilane <=> Uroporphyrinogen III + H2O (R03165, EC 4.2.1.75). Catalysed by uroporphyrinogen-III synthase: BMSBPS_0476.
6) Uroporphyrinogen III => Precorrin 2. 2 S-Adenosyl-L-methionine + Uroporphyrinogen III <=> 2 S-Adenosyl-L-homocysteine + Precorrin 2 (R03194, EC 2.1.1.107). Catalysed by uroporphyrin-III C-methyltransferase / precorrin-2 dehydrogenase / sirohydrochlorin ferrochelatase: BMSBPS_0633.
7) Precorrin 2 => Sirohydrochlorin. Precorrin 2 + NAD+ <=> Sirohydrochlorin + NADH + H+ (R03947, EC 1.3.1.76). Catalysed by uroporphyrin-III C-methyltransferase / precorrin-2 dehydrogenase / sirohydrochlorin ferrochelatase: BMSBPS_0633.
8) Sirohydrochlorin => Siroheme. Siroheme + 2 H+ <=> Fe2+ + Sirohydrochlorin (R02864, EC 4.99.1.4). Catalysed by uroporphyrin-III C-methyltransferase / precorrin-2 dehydrogenase / sirohydrochlorin ferrochelatase: BMSBPS_0633.

## C1-unit interconversion, prokaryotes (module M00140, partly present)
1) Tetrahydrofolate => 5,10-Methylenetetrahydrofolate. 5,10-Methylenetetrahydrofolate + Glycine + H2O <=> Tetrahydrofolate + L-Serine (R00945, EC 2.1.2.1). Catalysed by glycine hydroxymethyltransferase: BMSBPS_0037.
2) 5,10-Methylenetetrahydrofolate <=> 5,10-Methenyltetrahydrofolate. 5,10-Methylenetetrahydrofolate + NADP+ <=> 5,10-Methenyltetrahydrofolate + NADPH (R01220, EC 1.5.1.5). Catalysed by methylenetetrahydrofolate dehydrogenase (NADP+) / methenyltetrahydrofolate cyclohydrolase: BMSBPS_0414.
3) 5,10-Methenyltetrahydrofolate <=> 10-Formyltetrahydrofolate. 5,10-Methenyltetrahydrofolate + H2O <=> 10-Formyltetrahydrofolate + H+ (R01655, EC 3.5.4.9). Catalysed by methylenetetrahydrofolate dehydrogenase (NADP+) / methenyltetrahydrofolate cyclohydrolase: BMSBPS_0414.
4) 10-Formyltetrahydrofolate => Tetrahydrofolate. Reaction R00943. No gene is listed for this step.

## Molybdenum cofactor biosynthesis, GTP => molybdenum cofactor (module M00880, partly present)
1) GTP => (8S)-3',8-Cyclo-7,8-dihydroguanosine 5'-triphosphate. Reaction R09394. No gene is listed for this step.
2) (8S)-3',8-Cyclo-7,8-dihydroguanosine 5'-triphosphate => Precursor Z. Reaction R11372. No gene is listed for this step.
3) Precursor Z => Molybdopterin. Precursor Z + 2 Thiocarboxy-[sulfur-carrier protein] <=> Molybdopterin + 2 Sulfur-carrier protein (R09395, EC 2.8.1.12). Catalysed by molybdopterin synthase catalytic subunit: BMSBPS_0372.
4) Molybdopterin => Adenylated molybdopterin. ATP + Molybdopterin <=> Diphosphate + Adenylated molybdopterin (R09726, EC 2.7.7.75). Catalysed by molybdopterin adenylyltransferase: BMSBPS_0132.
5) Adenylated molybdopterin => Molybdoenzyme molybdenum cofactor. Adenylated molybdopterin + Molybdate <=> Molybdoenzyme molybdenum cofactor + AMP + H2O (R09735, EC 2.10.1.1). Catalysed by molybdopterin molybdotransferase: BMSBPS_0363.

## Further reactions
  L-Glutamate => L-Glutamyl-tRNA(Glu). tRNA(Glu) + L-Glutamate + ATP <=> L-Glutamyl-tRNA(Glu) + Diphosphate + AMP (R05578, EC 6.1.1.17). Catalysed by glutamyl-tRNA synthetase: BMSBPS_0148.
  4-Hydroxy-3-polyprenylbenzoate => 2-Polyprenylphenol. 2-Polyprenylphenol + CO2 <=> 4-Hydroxy-3-polyprenylbenzoate (R04985, EC 4.1.1.98). Catalysed by flavin prenyltransferase: BMSBPS_0166.
  7,8-Dihydroneopterin => 6-(Hydroxymethyl)-7,8-dihydropterin. 7,8-Dihydroneopterin <=> Glycolaldehyde + 6-(Hydroxymethyl)-7,8-dihydropterin (R03504, EC 4.1.2.25). Catalysed by 7,8-dihydroneopterin aldolase/epimerase/oxygenase: BMSBPS_0777.
  6-(Hydroxymethyl)-7,8-dihydropterin => Dihydropteroate. 6-(Hydroxymethyl)-7,8-dihydropterin + 4-Aminobenzoate <=> Dihydropteroate + H2O (R03066, EC 2.5.1.15). Catalysed by dihydropteroate synthase: folP (BMSBPS_0836).
  6-Hydroxymethyl-7,8-dihydropterin diphosphate => Dihydropteroate. 6-Hydroxymethyl-7,8-dihydropterin diphosphate + 4-Aminobenzoate <=> Diphosphate + Dihydropteroate (R03067, EC 2.5.1.15). Catalysed by dihydropteroate synthase: folP.
  Dihydropteroate => Dihydrofolate. ATP + Dihydropteroate + L-Glutamate <=> ADP + Orthophosphate + Dihydrofolate (R02237, EC 6.3.2.12, 6.3.2.17). Catalysed by dihydrofolate synthase / folylpolyglutamate synthase: BMSBPS_0164.
  Dihydrofolate <=> Tetrahydrofolate. Tetrahydrofolate + NAD+ <=> Dihydrofolate + NADH + H+ (R00936, EC 1.5.1.3). Catalysed by dihydrofolate reductase: BMSBPS_0121.
  Dihydrofolate <=> Tetrahydrofolate. Tetrahydrofolate + NADP+ <=> Dihydrofolate + NADPH + H+ (R00939, EC 1.5.1.3). Catalysed by dihydrofolate reductase: BMSBPS_0121.
  D-Glucose 1-phosphate => UDP-glucose. UTP + D-Glucose 1-phosphate <=> Diphosphate + UDP-glucose (R00289, EC 2.7.7.9). Catalysed by UTP--glucose-1-phosphate uridylyltransferase: BMSBPS_0242.
  UDP-glucose => UDP-glucuronate. UDP-glucose + H2O + 2 NAD+ <=> UDP-glucuronate + 2 NADH + 2 H+ (R00286, EC 1.1.1.22). Catalysed by UDPglucose 6-dehydrogenase: BMSBPS_0243.
  3-Methyl-2-oxobutanoic acid => 2-Dehydropantoate. 5,10-Methylenetetrahydrofolate + 3-Methyl-2-oxobutanoic acid + H2O <=> Tetrahydrofolate + 2-Dehydropantoate (R01226, EC 2.1.2.11). Catalysed by 3-methyl-2-oxobutanoate hydroxymethyltransferase: BMSBPS_0083.
  (R)-Pantoate + beta-Alanine => Pantothenate. ATP + (R)-Pantoate + beta-Alanine <=> AMP + Diphosphate + Pantothenate (R02473, EC 6.3.2.1). Catalysed by pantoate--beta-alanine ligase: BMSBPS_0084.
  Chorismate => 4-Amino-4-deoxychorismate. Chorismate + L-Glutamine <=> 4-Amino-4-deoxychorismate + L-Glutamate (R01716, EC 2.6.1.85). Catalysed by para-aminobenzoate synthetase component II: BMSBPS_0683; para-aminobenzoate synthetase component I: BMSBPS_0235.
  4-Amino-4-deoxychorismate => 4-Aminobenzoate. 4-Amino-4-deoxychorismate <=> 4-Aminobenzoate + Pyruvate (R05553, EC 4.1.3.38). Catalysed by 4-amino-4-deoxychorismate lyase: BMSBPS_0316.
  Heme => Heme O. Heme + H2O + trans,trans-Farnesyl diphosphate <=> Heme O + Diphosphate (R07411, EC 2.5.1.141). Catalysed by heme o synthase: BMSBPS_0431.
  GTP => 7,8-Dihydroneopterin 3'-triphosphate. GTP + H2O <=> 7,8-Dihydroneopterin 3'-triphosphate + Formate (R00424, EC 3.5.4.16). Catalysed by GTP cyclohydrolase IA: BMSBPS_0189.
  7,8-Dihydroneopterin 3'-triphosphate => 6-Pyruvoyltetrahydropterin. 7,8-Dihydroneopterin 3'-triphosphate <=> 6-Pyruvoyltetrahydropterin + Triphosphate (R04286, EC 4.2.3.12). Catalysed by 6-pyruvoyltetrahydropterin/6-carboxytetrahydropterin synthase: BMSBPS_0629.
  4-Methyl-5-(2-phosphooxyethyl)thiazole + 4-Amino-5-hydroxymethyl-2-methylpyrimidine diphosphate => Thiamin monophosphate. 4-Amino-5-hydroxymethyl-2-methylpyrimidine diphosphate + 4-Methyl-5-(2-phosphooxyethyl)thiazole <=> Diphosphate + Thiamin monophosphate (R03223, EC 2.5.1.3). Catalysed by thiamine-phosphate pyrophosphorylase: BMSBPS_0531.
  NAD+ => NADP+. ATP + NAD+ <=> ADP + NADP+ (R00104, EC 2.7.1.23). Catalysed by NAD+ kinase: BMSBPS_0048.
  Dihydrofolate <=> Folate. Dihydrofolate + NAD+ <=> Folate + NADH + H+ (R02235, EC 1.5.1.3). Catalysed by dihydrofolate reductase: BMSBPS_0121.
  Folate => Tetrahydrofolate. Tetrahydrofolate + 2 NAD+ <=> Folate + 2 NADH + 2 H+ (R00937, EC 1.5.1.3). Catalysed by dihydrofolate reductase: BMSBPS_0121.
  Tetrahydrofolate <=> THF-L-glutamate. ATP + Tetrahydrofolate + L-Glutamate <=> ADP + Orthophosphate + THF-L-glutamate (R00942, EC 6.3.2.17). Catalysed by dihydrofolate synthase / folylpolyglutamate synthase: BMSBPS_0164.
  Folate => Tetrahydrofolate. Tetrahydrofolate + 2 NADP+ <=> Folate + 2 NADPH + 2 H+ (R00940, EC 1.5.1.3). Catalysed by dihydrofolate reductase: BMSBPS_0121.
  Dihydrofolate <=> Folate. Dihydrofolate + NADP+ <=> Folate + NADPH + H+ (R02236, EC 1.5.1.3). Catalysed by dihydrofolate reductase: BMSBPS_0121.
  UDP-glucuronate <=> UDP-D-galacturonate (R01385, EC 5.1.3.6). Catalysed by UDP-glucuronate 4-epimerase: BMSBPS_0244.
  4-Amino-5-hydroxymethyl-2-methylpyrimidine => 4-Amino-2-methyl-5-(phosphooxymethyl)pyrimidine. ATP + 4-Amino-5-hydroxymethyl-2-methylpyrimidine <=> ADP + 4-Amino-2-methyl-5-(phosphooxymethyl)pyrimidine (R03471, EC 2.7.1.49). Catalysed by hydroxymethylpyrimidine/phosphomethylpyrimidine kinase: BMSBPS_0195.
  Enzyme N6-(dihydrolipoyl)lysine <=> Enzyme N6-(lipoyl)lysine. Enzyme N6-(dihydrolipoyl)lysine + NAD+ <=> Enzyme N6-(lipoyl)lysine + NADH + H+ (R07618, EC 1.8.1.4). Catalysed by dihydrolipoyl dehydrogenase: BMSBPS_0088.
  L-Methionine => S-Adenosyl-L-methionine. Orthophosphate + Diphosphate + S-Adenosyl-L-methionine <=> ATP + L-Methionine + H2O (R00177, EC 2.5.1.6). Catalysed by S-adenosylmethionine synthetase: BMSBPS_0802.
  L-Cysteine => [Enzyme]-S-sulfanylcysteine. [Enzyme]-cysteine + L-Cysteine <=> [Enzyme]-S-sulfanylcysteine + L-Alanine (R07460, EC 2.8.1.7). Catalysed by cysteine desulfurase: BMSBPS_0035.
  7,8-Dihydrobiopterin => Tetrahydrobiopterin. Tetrahydrobiopterin + NADP+ <=> 7,8-Dihydrobiopterin + NADPH + H+ (R11765, EC 1.5.1.3). Catalysed by dihydrofolate reductase: BMSBPS_0121.
  THF-polyglutamate <=> THF-polyglutamate. ATP + THF-polyglutamate(n) + L-Glutamate <=> ADP + Orthophosphate + THF-polyglutamate(n+1) (R04241, EC 6.3.2.17). Catalysed by dihydrofolate synthase / folylpolyglutamate synthase: BMSBPS_0164.

## Other genes on the map
  BMSBPS_0082: 2-amino-4-hydroxy-6-hydroxymethyldihydropteridine pyrophosphokinase [K00950; EC 2.7.6.3]

## Modules complete in this genome
  Riboflavin biosynthesis, plants and bacteria, GTP => riboflavin/FMN/FAD (M00125)
  Adenine ribonucleotide biosynthesis, IMP => ADP,ATP (M00049)
  De novo pyrimidine biosynthesis, glutamine (+ PRPP) => UMP (M00051)
  Pyrimidine ribonucleotide biosynthesis, UMP => UDP/UTP,CDP/CTP (M00052)
  NAD biosynthesis, aspartate => quinolinate => NAD (M00115)
  Glutathione biosynthesis, glutamate => glutathione (M00118)
  Coenzyme A biosynthesis, pantothenate => CoA (M00120)
  Lipoic acid biosynthesis, plants and bacteria, octanoyl-ACP => dihydrolipoyl-E2/H (M00881)
